1334_or_mb1_mdr_rdr_dp_mb2_lib_bz_fix (JorgeAEP/JorgeEspejel_MasterThesis): Transport, ABC system
Organism: an organism or community that the file does not name
20 reactions and 16 genes.
The model file names no subsystems; reactions are grouped by the subsystem or pathway that their identifiers have in BiGG, VMH, KEGG or MetaCyc, so a group may be only a fragment of its pathway.

- 4-Aminobutanoate [periplasm] + ATP [cytosol] + H2O [cytosol] → 4-Aminobutanoate [cytosol] + ADP [cytosol] + H+ [cytosol] + Phosphate [cytosol]. GABA transport via ABC system  periplasm, encoded by BIPGIN_01680.
- L-alanine-L-glutamate [periplasm] + ATP [cytosol] + H2O [cytosol] → L-alanine-L-glutamate [cytosol] + ADP [cytosol] + H+ [cytosol] + Phosphate [cytosol]. L Alaninylglutamate  LalaLglu  transport via ABC system  periplasm, encoded by (BIPGIN_00485 and BIPGIN_01254 and BIPGIN_01503 and BIPGIN_03110) or (BIPGIN_00485 and BIPGIN_01254 and BIPGIN_01503 and BIPGIN_03110 and BIPGIN_03294).
- L alaninylhistidine [periplasm] + ATP [cytosol] + H2O [cytosol] → ADP [cytosol] + L alaninylhistidine [cytosol] + H+ [cytosol] + Phosphate [cytosol]. L Alaninylhistidine  Ala His  transport via ABC system  periplasm, encoded by (BIPGIN_00485 and BIPGIN_01254 and BIPGIN_01503 and BIPGIN_03110) or (BIPGIN_00485 and BIPGIN_01254 and BIPGIN_01503 and BIPGIN_03110 and BIPGIN_03294).
- L alaninylleucine [periplasm] + ATP [cytosol] + H2O [cytosol] → ADP [cytosol] + L alaninylleucine [cytosol] + H+ [cytosol] + Phosphate [cytosol]. L Alaninylleucine  Ala Leu  transport via ABC system  periplasm, encoded by (BIPGIN_00485 and BIPGIN_01254 and BIPGIN_01503 and BIPGIN_03110) or (BIPGIN_00485 and BIPGIN_01254 and BIPGIN_01503 and BIPGIN_03110 and BIPGIN_03294).
- L alaninylthreonine [periplasm] + ATP [cytosol] + H2O [cytosol] → ADP [cytosol] + L alaninylthreonine [cytosol] + H+ [cytosol] + Phosphate [cytosol]. L Alaninylthreonine  Ala thr  transport via ABC system  periplasm, encoded by (BIPGIN_00485 and BIPGIN_01254 and BIPGIN_01503 and BIPGIN_03110) or (BIPGIN_00485 and BIPGIN_01254 and BIPGIN_01503 and BIPGIN_03110 and BIPGIN_03294).
- L alaninyltryptophan [periplasm] + ATP [cytosol] + H2O [cytosol] → ADP [cytosol] + L alaninyltryptophan [cytosol] + H+ [cytosol] + Phosphate [cytosol]. L Alaninyltryptophan  Ala Trp  transport via ABC system  periplasm, encoded by (BIPGIN_00485 and BIPGIN_01254 and BIPGIN_01503 and BIPGIN_03110) or (BIPGIN_00485 and BIPGIN_01254 and BIPGIN_01503 and BIPGIN_03110 and BIPGIN_03294).
- ATP [cytosol] + L-Carnosine [periplasm] + H2O [cytosol] → ADP [cytosol] + L-Carnosine [cytosol] + H+ [cytosol] + Phosphate [cytosol]. Carnosine transport via ABC system  periplasm, encoded by (BIPGIN_00485 and BIPGIN_01254 and BIPGIN_01503 and BIPGIN_03110) or (BIPGIN_00485 and BIPGIN_01254 and BIPGIN_01503 and BIPGIN_03110 and BIPGIN_03294).
- ATP [cytosol] + Dimethyl sulfone [periplasm] + H2O [cytosol] → ADP [cytosol] + Dimethyl sulfone [cytosol] + H+ [cytosol] + Phosphate [cytosol]. Dimethyl sulfone transport via ABC system  periplasm, encoded by (BIPGIN_02783 and BIPGIN_03770) or (BIPGIN_04312 and BIPGIN_04647).
- ATP [cytosol] + H2O [cytosol] + D-Ornithine [periplasm] → ADP [cytosol] + H+ [cytosol] + D-Ornithine [cytosol] + Phosphate [cytosol]. D Ornithine transport via ABC system  periplasm, encoded by BIPGIN_03906.
- ATP [cytosol] + L glycinylglutamine [periplasm] + H2O [cytosol] → ADP [cytosol] + L glycinylglutamine [cytosol] + H+ [cytosol] + Phosphate [cytosol]. L Glycinylglutamine  Gly Gln  transport via ABC system  periplasm, encoded by (BIPGIN_00485 and BIPGIN_01254 and BIPGIN_01503 and BIPGIN_03110) or (BIPGIN_00485 and BIPGIN_01254 and BIPGIN_01503 and BIPGIN_03110 and BIPGIN_03294).
- ATP [cytosol] + L glycinylglutamate [periplasm] + H2O [cytosol] → ADP [cytosol] + L glycinylglutamate [cytosol] + H+ [cytosol] + Phosphate [cytosol]. L Glycinylglutamate  Gly Glu  transport via ABC system  periplasm, encoded by (BIPGIN_00485 and BIPGIN_01254 and BIPGIN_01503 and BIPGIN_03110) or (BIPGIN_00485 and BIPGIN_01254 and BIPGIN_01503 and BIPGIN_03110 and BIPGIN_03294).
- ATP [cytosol] + Glycylglycine [periplasm] + H2O [cytosol] → ADP [cytosol] + Glycylglycine [cytosol] + H+ [cytosol] + Phosphate [cytosol]. L Glycinilglycine  Gly Gly  transport via ABC system  periplasm, encoded by (BIPGIN_00485 and BIPGIN_01254 and BIPGIN_01503 and BIPGIN_03110) or (BIPGIN_00485 and BIPGIN_01254 and BIPGIN_01503 and BIPGIN_03110 and BIPGIN_03294).
- ATP [cytosol] + L Glycinylmethionine [periplasm] + H2O [cytosol] → ADP [cytosol] + L Glycinylmethionine [cytosol] + H+ [cytosol] + Phosphate [cytosol]. L Glycinylmethionine  Gly Met  transport via ABC system  periplasm, encoded by (BIPGIN_00485 and BIPGIN_01254 and BIPGIN_01503 and BIPGIN_03110) or (BIPGIN_00485 and BIPGIN_01254 and BIPGIN_01503 and BIPGIN_03110 and BIPGIN_03294).
- ATP [cytosol] + Glycylphenylalanine [periplasm] + H2O [cytosol] → ADP [cytosol] + Glycylphenylalanine [cytosol] + H+ [cytosol] + Phosphate [cytosol]. L Glycinilphenylalanin  Gly Phe  transport via ABC system  periplasm, encoded by (BIPGIN_00485 and BIPGIN_01254 and BIPGIN_01503 and BIPGIN_03110) or (BIPGIN_00485 and BIPGIN_01254 and BIPGIN_01503 and BIPGIN_03110 and BIPGIN_03294).
- ATP [cytosol] + L glycinylserine [periplasm] + H2O [cytosol] → ADP [cytosol] + L glycinylserine [cytosol] + H+ [cytosol] + Phosphate [cytosol]. L Glycinylserine  Gly Ser  transport via ABC system  periplasm, encoded by (BIPGIN_00485 and BIPGIN_01254 and BIPGIN_01503 and BIPGIN_03110) or (BIPGIN_00485 and BIPGIN_01254 and BIPGIN_01503 and BIPGIN_03110 and BIPGIN_03294).
- ATP [cytosol] + H2O [cytosol] + L histidinylglycine [periplasm] → ADP [cytosol] + H+ [cytosol] + L histidinylglycine [cytosol] + Phosphate [cytosol]. L Histidinylglycine  His Gly  transport via ABC system  periplasm, encoded by (BIPGIN_00485 and BIPGIN_01254 and BIPGIN_01503 and BIPGIN_03110) or (BIPGIN_00485 and BIPGIN_01254 and BIPGIN_01503 and BIPGIN_03110 and BIPGIN_03294).
- ATP [cytosol] + H2O [cytosol] + L histidinylhistidine [periplasm] → ADP [cytosol] + H+ [cytosol] + L histidinylhistidine [cytosol] + Phosphate [cytosol]. L Histidinylhistidine  His His  transport via ABC system  periplasm, encoded by (BIPGIN_00485 and BIPGIN_01254 and BIPGIN_01503 and BIPGIN_03110) or (BIPGIN_00485 and BIPGIN_01254 and BIPGIN_01503 and BIPGIN_03110 and BIPGIN_03294).
- ATP [cytosol] + H2O [cytosol] + Leucylleucine [periplasm] → ADP [cytosol] + H+ [cytosol] + Leucylleucine [cytosol] + Phosphate [cytosol]. L leucylleucine  leuleu  transport via ABC system  periplasm, encoded by (BIPGIN_00485 and BIPGIN_01254 and BIPGIN_01503 and BIPGIN_03110) or (BIPGIN_00485 and BIPGIN_01254 and BIPGIN_01503 and BIPGIN_03110 and BIPGIN_03294).
- ATP [cytosol] + H2O [cytosol] + Urea [periplasm] → ADP [cytosol] + H+ [cytosol] + Phosphate [cytosol] + Urea [cytosol]. Urea transport via ABC system (periplasm), encoded by (BIPGIN_01950 and BIPGIN_01952 and BIPGIN_01953 and BIPGIN_01954) or (BIPGIN_01951 and BIPGIN_01952 and BIPGIN_01953 and BIPGIN_01954).
- ATP [cytosol] + H2O [cytosol] + Pentanesulfonate [periplasm] → ADP [cytosol] + H+ [cytosol] + Pentanesulfonate [cytosol] + Phosphate [cytosol]. Pentanesulfonate transport via ABC system  periplasm, encoded by (BIPGIN_02783 and BIPGIN_03770) or (BIPGIN_04312 and BIPGIN_04647).

Genes: BIPGIN_01680, BIPGIN_00485, BIPGIN_01254, BIPGIN_01503, BIPGIN_03110, BIPGIN_03294, BIPGIN_02783, BIPGIN_03770, BIPGIN_04312, BIPGIN_04647, BIPGIN_03906, BIPGIN_01950, BIPGIN_01952, BIPGIN_01953, BIPGIN_01954, BIPGIN_01951